dTDP-L-daunosamine biosynthesis in an organism or community that the file does not name
Subsystem of 1_base (AuReMe/MeneVal), a genome-scale metabolic model of an organism or community that the file does not name. It holds 3 reactions and 4 genes.

1. Glucose-1-phosphate thymidylyltransferase (DTDPGLUCOSEPP-RXN)
   dTTP + H+ + α-D-glucopyranose 1-phosphate → dTDP-α-D-glucose + diphosphate  (cytosol)
   Genes: (c4709) or (c2489)

2. dTDP-glucose 4,6-dehydratase (DTDPGLUCDEHYDRAT-RXN)
   dTDP-α-D-glucose → H2O + dTDP-4-dehydro-6-deoxy-α-D-glucopyranose  (cytosol)
   Genes: c4708

3. dTDP-4-dehydro-6-deoxy-D-glucose 3,5-epimerase (DTDPDEHYDRHAMEPIM-RXN)
   dTDP-4-dehydro-6-deoxy-α-D-glucopyranose → dTDP-4-dehydro-β-L-rhamnose  (cytosol)
   Genes: c2570